Sulfur cycle - Vreelandella venusta MA-ZP17-13
KEGG pathway hvn01320
Organism: Vreelandella venusta MA-ZP17-13 (Prokaryotes > Bacteria > other Gammaproteobacteria > Vreelandella)
Genes are placed on KEGG's reference pathway by orthology. The organism may not use every step.
Class: Pathway map

[Assimilatory sulfate reduction, sulfate => H2S (module M00176, complete in this genome)]
1. Sulfate => Adenylyl sulfate. ATP + Sulfate <=> Diphosphate + Adenylyl sulfate (R00529, EC 2.7.7.4). Catalysed by bifunctional enzyme CysN/CysC: cysN (EI420_13425); sulfate adenylyltransferase subunit 1: cysN (EI420_12510); sulfate adenylyltransferase subunit 2: cysD (EI420_12515), cysD (EI420_13430).
2. Adenylyl sulfate => 3'-Phosphoadenylyl sulfate. ATP + Adenylyl sulfate <=> ADP + 3'-Phosphoadenylyl sulfate (R00509, EC 2.7.1.25). Catalysed by bifunctional enzyme CysN/CysC: cysN.
3. 3'-Phosphoadenylyl sulfate => Sulfite. Thioredoxin + 3'-Phosphoadenylyl sulfate <=> Thioredoxin disulfide + Sulfite + Adenosine 3',5'-bisphosphate (R02021, EC 1.8.4.8). Catalysed by phosphoadenosine phosphosulfate reductase: EI420_06515.
4. Sulfite => Hydrogen sulfide. Hydrogen sulfide + 3 NADP+ + 3 H2O <=> Sulfite + 3 NADPH + 3 H+ (R00858, EC 1.8.1.2). Catalysed by sulfite reductase (NADPH) flavoprotein alpha-component: EI420_12845; sulfite reductase (NADPH) hemoprotein beta-component: EI420_09600.

[Further reactions]
- Thiosulfate => Tetrathionate. 2 Thiosulfate + 2 Ferricytochrome c <=> Tetrathionate + 2 Ferrocytochrome c (R00029, EC 1.8.2.2). Catalysed by thiosulfate dehydrogenase: EI420_13790.
- Thiosulfate => Sulfate. Thiosulfate + 5 H2O + 8 Ferricytochrome c <=> 2 Sulfate + 8 Ferrocytochrome c + 10 H+ (R10151). Catalysed by sulfur-oxidizing protein SoxY: EI420_18175.
- Links Tetrathionate and Thiosulfate. Tetrathionate + 2 e- <=> 2 Thiosulfate (R10150). Catalysed by tetrathionate reductase subunit A: ttrA (EI420_14405); tetrathionate reductase subunit B: EI420_14395; tetrathionate reductase subunit C: EI420_14400.
- Links S,S-Dimethyl-beta-propiothetin and Dimethyl sulfide + 3-Hydroxypropanoate. S,S-Dimethyl-beta-propiothetin + H2O <=> Dimethyl sulfide + 3-Hydroxypropanoate (R13452). Catalysed by DMSP lyase: EI420_15280.

[Modules complete in this genome]
- Assimilatory sulfate reduction, sulfate => H2S (M00176)
- Dimethylsulfoniopropionate (DMSP) degradation, cleavage pathway, DMSP => acetyl-CoA (M00991)
